Pathway: Sulfur cycle - Comamonas piscis
KEGG pathway cpis01320
Organism: Comamonas piscis (Prokaryotes > Bacteria > Betaproteobacteria > Comamonas)
Projected from a reference pathway through KEGG orthologs, so not all of it need apply to this organism.
Only part of this genome's gene assignments is listed here.
Class: Pathway map

Assimilatory sulfate reduction, sulfate => H2S (module M00176, complete in this genome)
1) Sulfate => Adenylyl sulfate. ATP + Sulfate <=> Diphosphate + Adenylyl sulfate (R00529, EC 2.7.7.4). Catalysed by sulfate adenylyltransferase subunit 2: cysD (HS961_14635).
2) Adenylyl sulfate => 3'-Phosphoadenylyl sulfate. ATP + Adenylyl sulfate <=> ADP + 3'-Phosphoadenylyl sulfate (R00509, EC 2.7.1.25). Catalysed by adenylylsulfate kinase: cysC (HS961_01095).
3) 3'-Phosphoadenylyl sulfate => Sulfite. Thioredoxin + 3'-Phosphoadenylyl sulfate <=> Thioredoxin disulfide + Sulfite + Adenosine 3',5'-bisphosphate (R02021, EC 1.8.4.8). Catalysed by phosphoadenosine phosphosulfate reductase: HS961_14630.
4) Sulfite => Hydrogen sulfide. Reaction R00858 or R00859.

Further reactions
  Hydrogen sulfide => L-Cysteine. O-Acetyl-L-serine + Hydrogen sulfide <=> L-Cysteine + Acetate (R00897, EC 2.5.1.47). Catalysed by cysteine synthase: cysK (HS961_22050).

Modules complete in this genome
  Cysteine biosynthesis, serine => cysteine (M00021)
  Assimilatory sulfate reduction, sulfate => H2S (M00176)
